One subsystem of B. longum H1 (complicatedZ/CGP), a genome-scale metabolic model of an organism or community that the file does not name: 15 reactions and 17 genes.
The model file names no subsystems; reactions are grouped by the subsystem or pathway that their identifiers have in BiGG, VMH, KEGG or MetaCyc, so a group may be only a fragment of its pathway.

1. L-Cysteine hydrogen-sulfide-lyase (deaminating; pyruvate-forming), EC 4.1.99.1, 4.4.1.1, 4.4.1.28
   H2O + L-Cysteine -> NH3 + Pyruvate + H+ + H2S  (cytosol)
   Genes: EFNBMFFP_01946 or EFNBMFFP_00184 or EFNBMFFP_00185

2. O4-succinyl-L-homoserine:hydrogen sulfide S-(3-amino-3-carboxypropyl)transferase, EC 2.5.1.-, 2.5.1.48
   H2S + O-Succinyl-L-homoserine -> Succinate + Homocysteine  (cytosol)
   Genes: EFNBMFFP_00188 or EFNBMFFP_00733

3. O-Succinyl-L-homoserine succinate-lyase (adding cysteine), EC 2.5.1.48, 4.2.99.9
   L-Cysteine + O-Succinyl-L-homoserine <-> Succinate + H+ + (2R)-2-azaniumyl-4-{[(2R)-2-azaniumyl-2-carboxylatoethyl]sulfanyl}butanoate  (cytosol)
   Genes: EFNBMFFP_00188 or EFNBMFFP_00733

4. 5-Methyltetrahydropteroyltri-L-glutamate:L-homocysteine S-methyltransferase, EC 2.1.1.14
   Homocysteine + 5-Methyltetrahydropteroyltri-L-glutamate <-> L-Methionine + Tetrahydropteroyltri-L-glutamate  (cytosol)
   Genes: EFNBMFFP_01732

5. ATP:L-methionine S-adenosyltransferase, EC 2.5.1.6
   H2O + ATP + L-Methionine -> Phosphate + PPi + S-Adenosyl-L-methionine + H+  (cytosol)
   Genes: EFNBMFFP_00068

6. L-methionine:oxidized-thioredoxin S-oxidoreductase, EC 1.8.4.13, 1.8.4.14
   H2O + L-Methionine + trdox <-> L-Methionine S-oxide + trdrd  (cytosol)
   Genes: EFNBMFFP_01347

7. O-acetyl-L-homoserine acetate-lyase (L-homocysteine forming)
   H2S2O3 + O-Acetyl-L-homoserine + trdrd -> Acetate + H+ + Sulfite + Homocysteine + trdox  (cytosol)
   Genes: EFNBMFFP_00188 or EFNBMFFP_00733

8. S-Adenosyl-L-homocysteine hydrolase, EC 3.3.1.1
   H2O + S-Adenosyl-homocysteine <-> Homocysteine + Adenosine  (cytosol)
   Genes: EFNBMFFP_00941

9. L-methionine methanethiol-lyase (deaminating;2-oxobutanoate-forming), EC 4.4.1.11
   H2O + L-Methionine <-> NH3 + 2-Oxobutyrate + MTTL  (cytosol)
   Genes: EFNBMFFP_01292

10. O-acetyl-L-homoserine:hydrogen sulfide S-(3-amino-3-carboxypropyl)transferase, EC 2.5.1.49, 4.2.99.10
   H2S + O-Acetyl-L-homoserine -> Acetate + Homocysteine  (cytosol)
   Genes: EFNBMFFP_00188 or EFNBMFFP_00733

11. S-Adenosyl-L-homocysteine homocysteinylribohydrolase, EC 3.2.2.9
   H2O + S-Adenosyl-homocysteine <-> Adenine + S-Ribosylhomocysteine  (cytosol)
   Genes: EFNBMFFP_01430

12. Methylthioadenosine methylthioribohydrolase, EC 3.2.2.16, 3.2.2.9
   H2O + 5-Methylthioadenosine <-> Adenine + 5-Methylthio-D-ribose  (cytosol)
   Genes: EFNBMFFP_01430 and EFNBMFFP_01430

13. L-Cysteine:2-oxoglutarate aminotransferase, EC 2.6.1.1, 2.6.1.3
   2-Oxoglutarate + L-Cysteine <-> L-Glutamate + Mercaptopyruvate  (cytosol)
   Genes: EFNBMFFP_00970 or EFNBMFFP_01666 or EFNBMFFP_01401 or EFNBMFFP_01748

14. S-Adenosylmethioninamine:putrescine 3-aminopropyltransferase, EC 2.5.1.16
   Putrescine + S-Adenosylmethioninamine -> H+ + 5-Methylthioadenosine + Spermidine  (cytosol)
   Genes: EFNBMFFP_00521

15. Succinyl-CoA:L-homoserine O-succinyltransferase, EC 2.3.1.46
   Succinyl-CoA + L-Homoserine -> CoA + O-Succinyl-L-homoserine  (cytosol)
   Genes: EFNBMFFP_00411

Subsystem: Cysteine and methionine metabolism